Pathway: Biosynthesis of nucleotide sugars - Sphingomonas sp. KC8
KEGG pathway spkc01250
Organism: Sphingomonas sp. KC8 (Prokaryotes > Bacteria > Alphaproteobacteria > Sphingomonas)
The steps and any description are KEGG's general ones. This genome's genes are matched to them by orthology.
Class: Pathway map

UDP-MurNAc biosynthesis, Fru-6P => UDP-MurNAc (module M00995, complete in this genome)
1) D-Fructose 6-phosphate => D-Glucosamine 6-phosphate. L-Glutamine + D-Fructose 6-phosphate <=> L-Glutamate + D-Glucosamine 6-phosphate (R00768, EC 2.6.1.16). Catalysed by glutamine---fructose-6-phosphate transaminase (isomerizing): KC8_03110.
2) D-Glucosamine 6-phosphate => alpha-D-Glucosamine 1-phosphate. alpha-D-Glucosamine 1-phosphate <=> D-Glucosamine 6-phosphate (R02060, EC 5.4.2.10). Catalysed by phosphoglucosamine mutase: KC8_17330.
3) alpha-D-Glucosamine 1-phosphate => N-Acetyl-alpha-D-glucosamine 1-phosphate. Acetyl-CoA + alpha-D-Glucosamine 1-phosphate <=> CoA + N-Acetyl-alpha-D-glucosamine 1-phosphate (R05332, EC 2.3.1.157). Catalysed by bifunctional UDP-N-acetylglucosamine pyrophosphorylase / glucosamine-1-phosphate N-acetyltransferase: KC8_03115.
4) N-Acetyl-alpha-D-glucosamine 1-phosphate => UDP-N-acetyl-alpha-D-glucosamine. UTP + N-Acetyl-alpha-D-glucosamine 1-phosphate <=> Diphosphate + UDP-N-acetyl-alpha-D-glucosamine (R00416, EC 2.7.7.23). Catalysed by bifunctional UDP-N-acetylglucosamine pyrophosphorylase / glucosamine-1-phosphate N-acetyltransferase: KC8_03115.
5) UDP-N-acetyl-alpha-D-glucosamine => UDP-N-acetyl-3-(1-carboxyvinyl)-D-glucosamine. Phosphoenolpyruvate + UDP-N-acetyl-alpha-D-glucosamine <=> UDP-N-acetyl-3-(1-carboxyvinyl)-D-glucosamine + Orthophosphate (R00660, EC 2.5.1.7). Catalysed by UDP-N-acetylglucosamine 1-carboxyvinyltransferase: KC8_12185.
6) UDP-N-acetyl-3-(1-carboxyvinyl)-D-glucosamine => UDP-N-acetylmuramate. UDP-N-acetylmuramate + NAD+ <=> UDP-N-acetyl-3-(1-carboxyvinyl)-D-glucosamine + NADH + H+ (R03191, EC 1.3.1.98). Catalysed by UDP-N-acetylmuramate dehydrogenase: KC8_09115. Alternatively: UDP-N-acetylmuramate + NADP+ <=> UDP-N-acetyl-3-(1-carboxyvinyl)-D-glucosamine + NADPH + H+ (R03192, EC 1.3.1.98). Catalysed by UDP-N-acetylmuramate dehydrogenase: KC8_09115.

dTDP-L-Rha biosynthesis, Glc-1P => dTDP-L-Rha (module M00793, complete in this genome)
1) D-Glucose 1-phosphate => dTDP-glucose. dTTP + D-Glucose 1-phosphate <=> Diphosphate + dTDP-glucose (R02328, EC 2.7.7.24). Catalysed by glucose-1-phosphate thymidylyltransferase: KC8_08475, KC8_14020.
2) dTDP-glucose => dTDP-4-oxo-6-deoxy-D-glucose. dTDP-glucose <=> dTDP-4-oxo-6-deoxy-D-glucose + H2O (R06513, EC 4.2.1.46). Catalysed by dTDP-glucose 4,6-dehydratase: KC8_14010.
3) dTDP-4-oxo-6-deoxy-D-glucose <=> dTDP-4-dehydro-beta-L-rhamnose (R06514, EC 5.1.3.13). Catalysed by dTDP-4-dehydrorhamnose 3,5-epimerase: KC8_14005.
4) dTDP-4-dehydro-beta-L-rhamnose => dTDP-L-rhamnose. dTDP-L-rhamnose + NADP+ <=> dTDP-4-dehydro-beta-L-rhamnose + NADPH + H+ (R02777, EC 1.1.1.133). Catalysed by dTDP-4-dehydrorhamnose reductase: KC8_14015.

UDP-Glc biosynthesis, Glc => UDP-Glc (module M00549, complete in this genome)
1) alpha-D-Glucose => alpha-D-Glucose 6-phosphate. ATP + alpha-D-Glucose <=> ADP + alpha-D-Glucose 6-phosphate (R01786, EC 2.7.1.2). Catalysed by glucokinase: KC8_14700.
2) alpha-D-Glucose 6-phosphate => D-Glucose 1-phosphate. D-Glucose 1-phosphate <=> alpha-D-Glucose 6-phosphate (R00959, EC 5.4.2.2). Catalysed by phosphoglucomutase: KC8_01385.
3) D-Glucose 1-phosphate => UDP-glucose. UTP + D-Glucose 1-phosphate <=> Diphosphate + UDP-glucose (R00289, EC 2.7.7.9). Catalysed by UTP--glucose-1-phosphate uridylyltransferase: KC8_13025.

UDP-GlcA/GalA biosynthesis, UDP-Glc => UDP-GlcA => UDP-GalA (module M00999, complete in this genome)
1) UDP-glucose => UDP-glucuronate. UDP-glucose + H2O + 2 NAD+ <=> UDP-glucuronate + 2 NADH + 2 H+ (R00286, EC 1.1.1.22). Catalysed by UDPglucose 6-dehydrogenase: KC8_12905.
2) UDP-glucuronate <=> UDP-D-galacturonate (R01385, EC 5.1.3.6). Catalysed by UDP-glucuronate 4-epimerase: KC8_10995.

CDP-Abe biosynthesis, Glc-1P => CDP-Abe (module M01030, partly present)
1) D-Glucose 1-phosphate => CDP-glucose. CTP + D-Glucose 1-phosphate <=> Diphosphate + CDP-glucose (R00956, EC 2.7.7.33). Catalysed by glucose-1-phosphate cytidylyltransferase: KC8_08055.
2) CDP-glucose => CDP-4-dehydro-6-deoxy-D-glucose. CDP-glucose <=> CDP-4-dehydro-6-deoxy-D-glucose + H2O (R02426, EC 4.2.1.45). Catalysed by CDP-glucose 4,6-dehydratase: KC8_08060.
3) CDP-4-dehydro-6-deoxy-D-glucose => CDP-4-dehydro-3,6-dideoxy-D-glucose. CDP-4-dehydro-3,6-dideoxy-D-glucose + NAD+ + H2O <=> CDP-4-dehydro-6-deoxy-D-glucose + NADH + H+ (R03391, EC 1.17.1.1). Catalysed by CDP-4-dehydro-6-deoxyglucose reductase, E1: KC8_08065, KC8_13340, KC8_18955. Alternatively: CDP-4-dehydro-3,6-dideoxy-D-glucose + NADP+ + H2O <=> CDP-4-dehydro-6-deoxy-D-glucose + NADPH + H+ (R03392, EC 1.17.1.1). Catalysed by CDP-4-dehydro-6-deoxyglucose reductase, E1: KC8_08065, KC8_13340, KC8_18955.
4) CDP-4-dehydro-3,6-dideoxy-D-glucose => CDP-abequose. Reaction R08711. No gene is listed for this step.

CMP-KDO biosynthesis, ribulose-5P => CMP-KDO (module M00063, partly present)
1) D-Ribulose 5-phosphate => D-Arabinose 5-phosphate. D-Arabinose 5-phosphate <=> D-Ribulose 5-phosphate (R01530, EC 5.3.1.13). Catalysed by arabinose-5-phosphate isomerase: KC8_14135.
2) D-Arabinose 5-phosphate => 3-Deoxy-D-manno-octulosonate 8-phosphate. 3-Deoxy-D-manno-octulosonate 8-phosphate + Orthophosphate <=> Phosphoenolpyruvate + D-Arabinose 5-phosphate + H2O (R03254, EC 2.5.1.55). Catalysed by 2-dehydro-3-deoxyphosphooctonate aldolase (KDO 8-P synthase): KC8_14145.
3) 3-Deoxy-D-manno-octulosonate 8-phosphate => 3-Deoxy-D-manno-octulosonate. Reaction R03350. No gene is listed for this step.
4) 3-Deoxy-D-manno-octulosonate => CMP-3-deoxy-D-manno-octulosonate. CTP + 3-Deoxy-D-manno-octulosonate <=> Diphosphate + CMP-3-deoxy-D-manno-octulosonate (R03351, EC 2.7.7.38). Catalysed by 3-deoxy-manno-octulosonate cytidylyltransferase (CMP-KDO synthetase): KC8_14140.

UDP-MurNAc biosynthesis, anhMurNAc => UDP-MurNAc (module M00996, partly present)
1) 1,6-Anhydro-N-acetyl-beta-muramate => N-Acetylmuramic acid 6-phosphate. ATP + 1,6-Anhydro-N-acetyl-beta-muramate + H2O <=> ADP + N-Acetylmuramic acid 6-phosphate (R12755, EC 2.7.1.170). Catalysed by anhydro-N-acetylmuramic acid kinase: KC8_18145.
2) N-Acetylmuramic acid 6-phosphate => N-Acetylmuramate. Reaction R11785. No gene is listed for this step.
3) N-Acetylmuramate => N-Acetylmuramic acid alpha-1-phosphate. N-Acetylmuramate + ATP <=> N-Acetylmuramic acid alpha-1-phosphate + ADP (R11024, EC 2.7.1.221). Catalysed by N-acetylmuramate 1-kinase: KC8_05455.
4) N-Acetylmuramic acid alpha-1-phosphate => UDP-N-acetylmuramate. N-Acetylmuramic acid alpha-1-phosphate + UTP <=> UDP-N-acetylmuramate + Diphosphate (R11025, EC 2.7.7.99). Catalysed by N-acetyl-alpha-D-muramate 1-phosphate uridylyltransferase: KC8_05450.

UDP-GalNAcA biosynthesis, UDP-GlcNAc => UDP-GalNAcA (module M01036, partly present)
1) UDP-N-acetyl-alpha-D-glucosamine => UDP-N-acetyl-2-amino-2-deoxy-D-glucuronate. UDP-N-acetyl-alpha-D-glucosamine + 2 NAD+ + H2O <=> UDP-N-acetyl-2-amino-2-deoxy-D-glucuronate + 2 NADH + 2 H+ (R00421, EC 1.1.1.136). Catalysed by UDP-N-acetyl-D-glucosamine/UDP-N-acetyl-D-galactosamine dehydrogenase: KC8_08005.
2) UDP-N-acetyl-2-amino-2-deoxy-D-glucuronate <=> UDP-N-acetyl-D-galactosaminuronic acid. Reaction R08706. No gene is listed for this step.
3) From the substrate of step 1: UDP-N-acetyl-alpha-D-glucosamine <=> UDP-N-acetyl-D-galactosamine. Reaction R00418. No gene is listed for this step.
4) UDP-N-acetyl-D-galactosamine => UDP-N-acetyl-D-galactosaminuronic acid. UDP-N-acetyl-D-galactosamine + 2 NAD+ + H2O <=> UDP-N-acetyl-D-galactosaminuronic acid + 2 NADH + 2 H+ (R06894, EC 1.1.1.-). Catalysed by UDP-N-acetyl-D-glucosamine/UDP-N-acetyl-D-galactosamine dehydrogenase: KC8_08005.

GDP-Man biosynthesis, Fru-6P => GDP-Man (module M01000, partly present)
1) D-Fructose 6-phosphate <=> D-Mannose 6-phosphate. D-Mannose 6-phosphate <=> D-Fructose 6-phosphate (R00772, EC 5.3.1.8). Catalysed by mannose-6-phosphate isomerase: KC8_15000.
2) D-Mannose 6-phosphate <=> D-Mannose 1-phosphate (R01818, EC 5.4.2.8). Catalysed by phosphomannomutase: KC8_14740.
3) D-Mannose 1-phosphate => GDP-mannose. Reaction R00885. No gene is listed for this step.

Further reactions
- UDP-N-acetyl-alpha-D-glucosamine <=> UDP-N-acetyl-D-mannosamine (R00420, EC 5.1.3.14). Catalysed by UDP-N-acetylglucosamine 2-epimerase (non-hydrolysing): KC8_05645.
- UDP-glucose <=> UDP-alpha-D-galactose (R00291, EC 5.1.3.2). Catalysed by UDP-glucose 4-epimerase: KC8_08405, KC8_13980.
- alpha-D-Glucose 6-phosphate <=> D-Fructose 6-phosphate (R13199, EC 5.3.1.9). Catalysed by glucose-6-phosphate isomerase: KC8_02700.
- N-Acetyl-D-glucosamine => N-Acetyl-alpha-D-glucosamine 1-phosphate. N-Acetyl-D-glucosamine + ATP <=> N-Acetyl-alpha-D-glucosamine 1-phosphate + ADP (R08968, EC 2.7.1.162, 2.7.1.-). Catalysed by N-acetylmuramate 1-kinase: KC8_05455.

Modules complete in this genome
- UDP-Glc biosynthesis, Glc => UDP-Glc (M00549)
- dTDP-L-Rha biosynthesis, Glc-1P => dTDP-L-Rha (M00793)
- UDP-GlcNAc biosynthesis, prokaryotes, Fru-6P => UDP-GlcNAc (M00909)
- UDP-MurNAc biosynthesis, Fru-6P => UDP-MurNAc (M00995)
- UDP-GlcA/GalA biosynthesis, UDP-Glc => UDP-GlcA => UDP-GalA (M00999)
